Pantothenate and CoA biosynthesis in an organism or community that the file does not name
Subsystem of TBhypo2152_SEED_model (joshamilton/Hamilton_acI_2017), a genome-scale metabolic model of an organism or community that the file does not name. It holds 10 reactions and 11 genes.
The model file names no subsystems; reactions are grouped by the subsystem or pathway that their identifiers have in BiGG, VMH, KEGG or MetaCyc, so a group may be only a fragment of its pathway.

1. ATP:pantothenate 4'-phosphotransferase, EC 2.7.1.33
   ATP + PAN ⇌ 4-phosphopantothenate + ADP  (cytosol_0)
   Genes: (TBhypo2152_CDS_1209 or TBhypo2152_CDS_1806) or TBhypo2152_CDS_1784

2. phosphopantothenate-cysteine ligase, EC 6.3.2.5
   L-Cysteine + 4-phosphopantothenate + CTP → PPi + (R)-4'-Phosphopantothenoyl-L-cysteine + CMP  (cytosol_0)
   Genes: TBhypo2152_CDS_1492 or TBhypo2152_CDS_1493

3. N-[(R)-4'-Phosphopantothenoyl]-L-cysteine carboxy-lyase, EC 4.1.1.36
   H+ + (R)-4'-Phosphopantothenoyl-L-cysteine → CO2 + Phosphopantetheine  (cytosol_0)
   Genes: (TBhypo2152_CDS_1492 or TBhypo2152_CDS_1493) and (TBhypo2152_CDS_1492 or TBhypo2152_CDS_1493)

4. ATP:pantetheine-4'-phosphate adenylyltransferase, EC 2.7.7.3
   ATP + Phosphopantetheine ⇌ Dephospho-CoA + PPi  (cytosol_0)
   Genes: TBhypo2152_CDS_762

5. ATP:dephospho-CoA 3'-phosphotransferase, EC 2.7.1.24
   Dephospho-CoA + ATP → CoA + ADP  (cytosol_0)
   Genes: TBhypo2152_CDS_1022

6. 4 Phosphopantothenate L cysteine ligase, EC 6.3.2.5
   ATP + L-Cysteine + 4-phosphopantothenate → AMP + PPi + (R)-4'-Phosphopantothenoyl-L-cysteine  (cytosol_0)
   Genes: TBhypo2152_CDS_1492 or TBhypo2152_CDS_1493

7. 2,3-Dihydroxy-3-methylbutanoate:NADP+ oxidoreductase (isomerizing), EC 1.1.1.86
   H+ + ALCTT + NADPH ⇌ NADP + 2,3-Dihydroxy-isovalerate  (cytosol_0)
   Genes: TBhypo2152_CDS_1405 or TBhypo2152_CDS_1404

8. 2,3-Dihydroxy-3-methylbutanoate hydro-lyase, EC 4.2.1.9
   2,3-Dihydroxy-isovalerate → 3-Methyl-2-oxobutanoate + H2O  (cytosol_0)
   Genes: TBhypo2152_CDS_1465

9. 5,10-Methylenetetrahydrofolate:3-methyl-2-oxobutanoate, EC 2.1.2.11
   3-Methyl-2-oxobutanoate + H2O + 5-10-Methylenetetrahydrofolate ⇌ 2-Dehydropantoate + Tetrahydrofolate  (cytosol_0)
   Genes: TBhypo2152_CDS_968

10. Pantoate NADP 2 oxidoreductase, EC 1.1.1.169
   NADP + Pantoate ⇌ H+ + 2-Dehydropantoate + NADPH  (cytosol_0)
   Genes: TBhypo2152_CDS_1405 or TBhypo2152_CDS_1404

Genes: TBhypo2152_CDS_1022, TBhypo2152_CDS_1492, TBhypo2152_CDS_1493, TBhypo2152_CDS_1465, TBhypo2152_CDS_1209, TBhypo2152_CDS_1806, TBhypo2152_CDS_1784, TBhypo2152_CDS_1405, TBhypo2152_CDS_1404, TBhypo2152_CDS_968, TBhypo2152_CDS_762